One subsystem of 699037.5.PATRIC.KEGGprot.bhi (csbl/cdifficile_diet_interactions), a genome-scale metabolic model of an organism or community that the file does not name: 3 reactions and 12 genes.
The model file names no subsystems; reactions are grouped by the subsystem or pathway that their identifiers have in BiGG, VMH, KEGG or MetaCyc, so a group may be only a fragment of its pathway.
The model names genes by KEGG entries, such as upv:EJN92_03410. These are probably homologs, not this organism's own genes.

- D-Glucose + ATP <=> D-glucose-6-phosphate + ADP + H+ in the cytosol. Hexokinase (EC 2.7.1.1, 2.7.1.2), encoded by upv:EJN92_03410 or bce:BC0441 or cdf:CD630_24590 or vil:CFK37_10350 or pnr:AT302_01195 or mfla:GO485_10425 or plw:D5F53_09795 or aqt:FN924_15425 or mtim:DIR46_18455 or myl:C3E77_01360.
- L-Inositol + NAD <=> 2-Inosose + NADH + H+ in the cytosol. myo-Inositol:NAD+ 2-oxidoreductase (EC 1.1.1.18), encoded by phy:AJ81_08215.
- dTDPglucose => dTDP-4-oxo-6-deoxy-D-glucose + H2O in the cytosol. Dtdp-Glucose 4,6-Dehydratase (EC 4.2.1.46), encoded by fus:HMPREF0409_01004.

Genes: upv:EJN92_03410, bce:BC0441, cdf:CD630_24590, vil:CFK37_10350, pnr:AT302_01195, mfla:GO485_10425, plw:D5F53_09795, aqt:FN924_15425, mtim:DIR46_18455, myl:C3E77_01360, phy:AJ81_08215, fus:HMPREF0409_01004

Subsystem: Streptomycin biosynthesis